chlorosalicylate degradation in an organism or community that the file does not name
Subsystem of C_acetobutylicum (DriesClose/Validation-PaRMMoSaHN), a genome-scale metabolic model of an organism or community that the file does not name. It holds 14 reactions and 2 genes.

reaction | equation | compartment | EC | gene rule | PMID
3-oxoadipate:NAD+ oxidoreductase | H+ + NADH + Maleylacetate -> NAD + 3-Oxoadipate | cytosol | 1.3.1.32 | BCPNCO_18690 | -
3-oxoadipate:NADP+ oxidoreductase | H+ + NADPH + Maleylacetate -> NADP + 3-Oxoadipate | cytosol | 1.3.1.32 | BCPNCO_18690 | -
2-Chloro-2,5-dihydro-5-oxofuran-2-acetate lyase (decyclizing) | 2-Chloro-5-oxo-2,5-dihydrofuran-2-acetate <-> H+ + 3-Chloro-cis,cis-muconate | cytosol | 5.5.1.7 | BCPNCO_01100 | -
rxn06910 | 3-Chloro-cis,cis-muconate <-> Cl- + 4-Carboxymethylenebut-2-en-4-olide | cytosol | 5.5.1.7 | BCPNCO_01100 | -
rxn03693 | Cl- + trans-2-Chlorodienelactone <-> 2,5-Dichloro-cis,cis-muconate | cytosol | 5.5.1.7 | BCPNCO_01100 | -
2-chloro-2,5-dihydro-5-oxofuran-2-acetate lyase | 2,3,5-Trichloro-cis,cis-muconate <-> Cl- + 2,5-Dichloro-carboxymethylenebut-2-en-4-olide | cytosol | 5.5.1.7 | BCPNCO_01100 | -
2-chloro-2,5-dihydro-5-oxofuran-2-acetate lyase (decyclizing) | 2-Chloro-cis,cis-muconate <-> Cl- + trans-4-Carboxymethylenebut-2-en-4-olide | cytosol | 5.5.1.7 | BCPNCO_01100 | -
2,3,5-trichlorodienelactone lyase (decyclizing) | Tetrachloro-cis,cis-muconate <-> Cl- + 2,3,5-Trichlorodienelactone | cytosol | 5.5.1.7 | BCPNCO_01100 | -
chloromuconate cycloisomerase | 3,5-Dichloro-2-methylmuconolactone <-> H+ + Cl- + 3-Chloro-2-methyldienelactone | cytosol | 5.5.1.7 | BCPNCO_01100 | -
chloromuconate cycloisomerase | 3,5-Dichloro-2-methylmuconate <-> Cl- + 2-Chloro-5-methyl-cis-dienelactone | cytosol | 5.5.1.7 | BCPNCO_01100 | -
4-Methylmuconolactone lyase (decyclizing) | 4-Methylmuconolactone <-> H+ + 3-Methyl-cis,cis-muconate | cytosol | 5.5.1.1 | BCPNCO_01100 | -
5-fluoromuconolactone lyase (decyclizing) | H+ + 2-Fluoro-cis,cis-muconate -> 5-Fluoromuconolactone | cytosol | 5.5.1.7 | BCPNCO_01100 | -
chloromuconate chloromuconate | H+ + 3,5-Dichloro-2-methylmuconate <-> 3,5-Dichloro-2-methylmuconolactone | cytosol | 5.5.1.7 | BCPNCO_01100 | -
maleylacetate reductase | H+ + NADH + 5-Methylmaleylacetate -> NAD + 2-Methyl-3-oxoadipate | cytosol | 1.3.1.32 | BCPNCO_18690 | -